One subsystem of 1111069.0 (lanl/friendlyNets), a genome-scale metabolic model of Thermus sp. CCB_US3_UF1: 9 reactions and 7 genes.
The model file names no subsystems; reactions are grouped by the subsystem or pathway that their identifiers have in BiGG, VMH, KEGG or MetaCyc, so a group may be only a fragment of its pathway.

- Toxopyrimidine + ATP → 4-Amino-5-phosphomethyl-2-methylpyrimidine + ADP + H+ in the cytosol. ATP:4-amino-5-hydroxymethyl-2-methylpyrimidine 5-phosphotransferase (EC 2.7.1.49), encoded by AEV16384.1.
- ATP + H+ + 4-Amino-5-phosphomethyl-2-methylpyrimidine → ADP + 4-Amino-2-methyl-5-diphosphomethylpyrimidine in the cytosol. ATP:4-amino-2-methyl-5-phosphomethylpyrimidine phosphotransferase (EC 2.7.4.7), encoded by AEV16384.1.
- 4-Methyl-5--2-phosphoethyl-thiazole + 4-Amino-2-methyl-5-diphosphomethylpyrimidine → Thiamine phosphate + PPi in the cytosol. 2-methyl-4-amino-5-hydroxymethylpyrimidine-diphosphate:4-methyl-5-(2-phosphoethyl)-thiazole 2-methyl-4-aminopyridine-5-methenyltransferase (EC 2.5.1.3), encoded by AEV16389.1.
- ATP + H+ + Thiamine phosphate → ADP + TPP in the cytosol. ATP:thiamin-phosphate phosphotransferase (EC 2.7.4.16), encoded by AEV15812.1.
- 2-(2-Carboxy-4-methylthiazol-5-yl)ethyl phosphate + 2 H+ + 4-Amino-2-methyl-5-diphosphomethylpyrimidine → CO2 + PPi + Thiamine phosphate in the cytosol. thiamine-phosphate diphosphorylase (EC 2.5.1.3), encoded by AEV16389.1.
- S-Adenosyl-L-methionine + AIR ⇌ CO + Formate + L-Methionine + H+ + 4-Amino-5-phosphomethyl-2-methylpyrimidine + 5'-Deoxyadenosine in the cytosol. thiC (gene name) (EC 4.1.99.17), encoded by AEV16385.1.
- Thiamin + ATP → AMP + TPP + H+ in the cytosol. ATP:thiamine diphosphotransferase (EC 2.7.6.2), encoded by AEV15635.1.
- Pyruvate + H+ + Glyceraldehyde3-phosphate → CO2 + 1-deoxy-D-xylulose5-phosphate in the cytosol. 1-Deoxy-D-xylulose-5-phosphate pyruvate-lyase (carboxylating) (EC 2.2.1.7), encoded by AEV15070.1.
- O2 + Glycine → Iminoglycine + H2O2 in the cytosol. glycine oxidase (EC 1.4.3.19), encoded by AEV16386.1.

Genes: AEV16389.1, AEV16384.1, AEV15635.1, AEV15070.1, AEV15812.1, AEV16386.1, AEV16385.1

Subsystem: Thiamine metabolism